EMBL GEMs Streptococcus pyogenes M1 GAS SF370: Purine metabolism
Organism: Streptococcus pyogenes M1 GAS SF370
5 reactions and 1 gene.
The model file names no subsystems; reactions are grouped by the subsystem or pathway that their identifiers have in BiGG, VMH, KEGG or MetaCyc, so a group may be only a fragment of its pathway.

- 5-Amino-1-(5-Phospho-D-ribosyl)imidazole-4-carboxamide + ATP + Formate -> ADP + 5-Formamido-1-(5-phospho-D-ribosyl)imidazole-4-carboxamide + Phosphate in the cytosol. AICART2 (EC 6.3.4.23), no gene assigned.
- ATP + Deoxyadenosine -> ADP + DAMP + H+ in the cytosol. Deoxyadenosine kinase (EC 2.7.1.76), encoded by NP_268512.1.
- ATP + Deoxyguanosine -> ADP + DGMP + H+ in the cytosol. Deoxyguanosine kinase (EC 2.7.1.113, 2.7.1.145, 2.7.1.74), no gene assigned.
- Guanosine + H2O -> Guanine + D-Ribose in the cytosol. Gnnuc (EC 3.2.2.8), no gene assigned.
- ATP + IDP -> ADP + ITP in the cytosol. Nucleoside diphosphate kinase  ATPIDP (EC 2.7.4.6), no gene assigned.